One subsystem of Path2Models BMID000000141020, a genome-scale metabolic model of Clostridium clariflavum (strain DSM 19732 / NBRC 101661 / EBR45): 52 reactions and 67 genes.
The model assigns no subsystems; reactions are grouped by the KEGG pathway of their KEGG reaction, so a group may be only a fragment of its pathway. Arrows are two-way because the pipeline did not curate directions.

reaction | equation | compartment | EC | gene rule | PMID
Uroporphyrinogen I carboxy-lyase | 4 H(+) + uroporphyrinogen I <=> 4 CO(2) + coproporphyrinogen I | intracellular | 4.1.1.37 | Clocl_0779 or Clocl_0789 or Clocl_2303 or Clocl_2710 or MetaCyc_GI2T_777_MONOMER or MetaCyc_GI2T_787_MONOMER or MetaCyc_GI2T_793_MONOMER or MetaCyc_GI2T_2299_MONOMER | -
coproporphyrinogen-III:S-adenosyl-L-methionine oxidoreductase(decarboxylating) | 2 CO(2) + 2 5'-deoxyadenosine + protoporphyrinogen(2-) + 2 L-methionine zwitterion <=> 2 S-adenosyl-L-methionine + coproporphyrinogen III(4-) | intracellular | 1.3.99.22 | Clocl_1287 or Clocl_2771 or Clocl_2781 or MetaCyc_GI2T_2767_MONOMER or MetaCyc_GI2T_2777_MONOMER | -
S-adenosyl-L-methionine:uroporphyrin-III C-methyltransferase | H(+) + 2 S-adenosyl-L-homocysteine + dihydrosirohydrochlorin <=> 2 S-adenosyl-L-methionine + uroporphyrinogen III(8-) | intracellular | 2.1.1.107 | Clocl_1786 or Clocl_3588 | -
S-adenosyl-L-methionine:cobalt-factor-II C20-methyltransferase | H(+) + S-adenosyl-L-homocysteine + cobalt-factor III <=> S-adenosyl-L-methionine + cobalt-sirohydrochlorin | intracellular | 2.1.1.151 | Clocl_3595 | -
R05809 | S-adenosyl-L-homocysteine + cobalt-precorrin 4 <=> S-adenosyl-L-methionine + cobalt-precorrin 3 | intracellular | 2.1.1.131 | Clocl_3591 | -
cobalt-precorrin-4 methyltransferase | H(+) + S-adenosyl-L-homocysteine + cobalt-precorrin 5 <=> S-adenosyl-L-methionine + cobalt-precorrin 4 | intracellular | 2.1.1.133 | Clocl_3594 | -
S-adenosyl-L-methionine:precorrin-4 C20-methyltransferase | H(+) + precorrin-3A(7-) + S-adenosyl-L-homocysteine <=> S-adenosyl-L-methionine + dihydrosirohydrochlorin | intracellular | 2.1.1.130 | Clocl_3595 | -
S-adenosyl-L-methionine:precorrin-3B C17-methyltransferase | 2 H(+) + precorrin-4(8-) + S-adenosyl-L-homocysteine <=> precorrin-3B(7-) + S-adenosyl-L-methionine | intracellular | 2.1.1.131 | Clocl_3591 | -
S-adenosyl-L-methionine:precorrin-4 C11 methyltransferase | H(+) + precorrin-5(8-) + S-adenosyl-L-homocysteine <=> precorrin-4(8-) + S-adenosyl-L-methionine | intracellular | 2.1.1.133 | Clocl_3594 or MetaCyc_GI2T_3585_MONOMER | -
S-Adenosyl-L-methionine:1-precorrin-6Y C5,15-methyltransferase (C-12-decarboxylating) | 2 H(+) + CO(2) + precorrin-8X(7-) + 2 S-adenosyl-L-homocysteine <=> 2 S-adenosyl-L-methionine + precorrin-6B | intracellular | 2.1.1.132 | Clocl_3584 | -
S-adenosyl-L-methionine:cobalt-precorrin-5B (C1)-methyltransferase | 2 H(+) + S-adenosyl-L-homocysteine + cobalt-precorrin-6A <=> S-adenosyl-L-methionine + Cobalt-precorrin 5B | intracellular | 2.1.1.195 | Clocl_3596 | -
cobalt-precorrin 5A acylhydrolase | H(+) + acetaldehyde + Cobalt-precorrin 5B <=> 2 H(+) + H2O + cobalt-precorrin 5 | intracellular | 3.7.1.12 | Clocl_3593 | -
S-adenosyl-L-methionine:magnesium-protoporphyrin-IX O-methyltransferase | S-adenosyl-L-homocysteine + magnesium-protoporphyrin IX 13-monomethyl ester <=> S-adenosyl-L-methionine + Mg-protoporphyrin | intracellular | 2.1.1.11 | - | -
Magnesium-protoporphyrin IX chelatase | H2O + ATP + Mg(2+) + Protoporphyrin <=> 3 H(+) + ADP + phosphate + Mg-protoporphyrin | intracellular | 6.6.1.1 | MetaCyc_GI2T_48_MONOMER or MetaCyc_GI2T_2940_MONOMER | -
S-Adenosyl-L-methionine:uroporphyrin-III C-methyltransferase | H(+) + NADH(2-) + sirohydrochlorin <=> NAD(+) + dihydrosirohydrochlorin | intracellular | 1.3.1.76, 2.1.1.107 | Clocl_1784 | -
Uroporphyrinogen-III carboxy-lyase | 4 H(+) + uroporphyrinogen III(8-) <=> 4 CO(2) + coproporphyrinogen III(4-) | intracellular | 4.1.1.37 | Clocl_0779 or Clocl_0789 or Clocl_2303 or Clocl_2710 or MetaCyc_GI2T_777_MONOMER or MetaCyc_GI2T_787_MONOMER or MetaCyc_GI2T_793_MONOMER or MetaCyc_GI2T_2299_MONOMER | -
Coproporphyrinogen:oxygen oxidoreductase(decarboxylating) | 2 H(+) + dioxygen + coproporphyrinogen III(4-) <=> 2 CO(2) + 2 H2O + protoporphyrinogen(2-) | intracellular | 1.3.3.3 | Clocl_1287 or Clocl_2771 or Clocl_2781 | -
L-threonine-O-3-phosphate carboxy-lyase | H(+) + O-phosphonato-L-threonine(2-) <=> CO(2) + (R)-1-ammoniopropan-2-yl phosphate(1-) | intracellular | 4.1.1.81 | MetaCyc_GI2T_3572_MONOMER | -
adenosylcobyric acid:(R)-1-aminopropan-2-yl phosphate ligase | H(+) + ADP + adenosylcobinamide phosphate(1-) + phosphate <=> (R)-1-ammoniopropan-2-yl phosphate(1-) + ATP + adenosylcobyrate | intracellular | 6.3.1.10 | Clocl_2885 or Clocl_3582 or MetaCyc_GI2T_3573_MONOMER | -
R05225 | 4 H(+) + 4 ADP + adenosylcobyrate + 4 L-glutamate + 4 phosphate <=> adenosylcob(III)yrinate a,c-diamide + 4 H2O + 4 ATP + 4 L-glutamine zwitterion | intracellular | 6.3.5.10 | Clocl_3580 or MetaCyc_GI2T_3571_MONOMER | -
ATP:cob(I)yrinic acid-a,c-diamide Cobeta-adenosyltransferase | H(+) + ATP + Cob(I)yrinate a,c diamide <=> adenosylcob(III)yrinate a,c-diamide + triphosphate(4-) | intracellular | 2.5.1.17 | Clocl_2409 or Clocl_3579 | -
ATP:cobinamide Cobeta-adenosyltransferase | H(+) + cob(I)inamide + ATP <=> triphosphate(4-) + adenosylcobinamide | intracellular | 2.5.1.17 | Clocl_2409 or Clocl_3579 or MetaCyc_GI2T_2405_MONOMER or MetaCyc_GI2T_3570_MONOMER | -
R05221 | H(+) + ADP + adenosylcobinamide phosphate(1-) <=> ATP + adenosylcobinamide | intracellular | 2.7.1.156 | Clocl_2884 or MetaCyc_GI2T_2880_MONOMER | -
R06558 | H(+) + GTP + adenosylcobinamide <=> H(+) + GDP(2-) + adenosylcobinamide phosphate(1-) | intracellular | 2.7.1.156 | Clocl_2884 | -
R05222 | H(+) + GTP + adenosylcobinamide phosphate(1-) <=> diphosphate(3-) + adenosylcobinamide-GDP | intracellular | 2.7.7.62 | Clocl_2884 or MetaCyc_GI2T_2880_MONOMER | -
R05223 | H(+) + GMP(3-) + adenosylcobalamin <=> adenosylcobinamide-GDP + alpha-ribazole | intracellular | 2.7.8.26 | Clocl_2883 or MetaCyc_GI2T_2879_MONOMER | -
R04594 | alpha-ribazole + phosphate <=> alpha-ribazole 5'-phosphate(2-) + H2O | intracellular | 3.1.3.73 | Clocl_2882 or MetaCyc_GI2T_2878_MONOMER | -
Nicotinate-nucleotide:dimethylbenzimidazole phospho-D-ribosyltransferase | H(+) + alpha-ribazole 5'-phosphate(2-) + nicotinate <=> 5,6-dimethylbenzimidazole + nicotinate beta-D-ribonucleotide | intracellular | 2.4.2.21 | Clocl_0785 or MetaCyc_GI2T_783_MONOMER | -
L-glutamate:tRNA(Glu) ligase (AMP-forming) | ATP + L-glutamate + tRNA(Glu) <=> diphosphate(3-) + AMP + L-glutamyl-tRNA(Glu) | intracellular | 6.1.1.17, 6.1.1.24 | Clocl_0943 or MetaCyc_GI2T_941_MONOMER | -
L-glutamate-semialdehyde: NADP+ oxidoreductase(L-glutamyl-tRNA(Glu)-forming) | H(+) + NADPH + L-glutamyl-tRNA(Glu) <=> (S)-4-amino-5-oxopentanoic acid zwitterion + NADP(+) + tRNA(Glu) | intracellular | 1.2.1.70 | Clocl_1783 or Clocl_3592 or MetaCyc_GI2T_1386_MONOMER or MetaCyc_GI2T_1780_MONOMER or MetaCyc_GI2T_3583_MONOMER | -
(S)-4-Amino-5-oxopentanoate 4,5-aminomutase | 5-aminolevulinate <=> (S)-4-amino-5-oxopentanoic acid zwitterion | intracellular | 5.4.3.8 | Clocl_1788 or Clocl_3586 or MetaCyc_GI2T_1785_MONOMER or MetaCyc_GI2T_3577_MONOMER | -
magnesium-protoporphyrin-IX 13-monomethyl ester,NADPH:oxygen oxidoreductase (hydroxylating) | H2O + NADP(+) + 131-hydroxy-magnesium-protoporphyrin IX 13-monomethyl ester <=> H(+) + dioxygen + NADPH + magnesium-protoporphyrin IX 13-monomethyl ester | intracellular | 1.14.13.81 | - | -
Fe(II):oxygen oxidoreductase | 4 H(+) + 4 Fe(2+) + dioxygen <=> 4 Fe(3+) + 2 H2O | intracellular | 1.16.3.1 | Clocl_3414 | -
magnesium-protoporphyrin-IX 13-monomethyl ester,NADPH:oxygen oxidoreductase (hydroxylating) | 2 H2O + NADP(+) + 131-oxo-magnesium-protoporphyrin IX 13-monomethyl ester <=> H(+) + dioxygen + NADPH + 131-hydroxy-magnesium-protoporphyrin IX 13-monomethyl ester | intracellular | 1.14.13.81 | - | -
magnesium-protoporphyrin-IX 13-monomethyl ester,NADPH:oxygen oxidoreductase (hydroxylating) | 2 H2O + NADP(+) + divinyl protochlorophyllide a <=> H(+) + dioxygen + NADPH + 131-oxo-magnesium-protoporphyrin IX 13-monomethyl ester | intracellular | 1.14.13.81 | - | -
protoporphyrinogen-IX:oxygen oxidoreductase | 3 hydrogen peroxide + Protoporphyrin <=> protoporphyrinogen(2-) + 3 dioxygen | intracellular | 1.3.3.4 | - | -
Chlorophyllide-a:NADP+ 7,8-oxidoreductase | H(+) + NADPH + monovinyl protochlorophyllide a <=> NADP(+) + chlorophyllide a | intracellular | 1.3.1.33 | - | -
ATP-dependent ferredoxin:protochlorophyllide-a 7,8-oxidoreductase | reduced ferredoxin + 2 ATP + chlorophyllide a <=> oxidized ferredoxin + 2 ADP + 2 phosphate + monovinyl protochlorophyllide a | intracellular | 1.3.7.7 | - | -
chlorophyllide-a:NADP+ oxidoreductase | H(+) + NADPH + divinyl protochlorophyllide a <=> NADP(+) + monovinyl protochlorophyllide a | intracellular | 1.3.1.33, 1.3.1.75 | - | -
adenosylcobyric acid:(R)-1-aminopropan-2-ol ligase (ADP-forming) | H(+) + adenosylcobinamide + ADP + phosphate <=> (2R)-2-hydroxypropylammonium + ATP + adenosylcobyrate | intracellular | 6.3.1.10 | Clocl_2885 or Clocl_3582 | -
adenosylcobinamide amidohydrolase | H2O + adenosylcobinamide <=> (2R)-2-hydroxypropylammonium + adenosylcobyrate | intracellular | 3.5.1.90 | Clocl_2885 or Clocl_3582 | -
ATP:cob(I)alamin Co-beta-adenosyltransferase | H(+) + ATP + cob(I)alamin <=> triphosphate(4-) + adenosylcobalamin | intracellular | 2.5.1.17 | MetaCyc_GI2T_2405_MONOMER or MetaCyc_GI2T_3570_MONOMER | -
R05224 | 2 H2O + 2 ATP + 2 L-glutamine zwitterion + hydrogenobyrinate <=> 2 H(+) + 2 ADP + 2 L-glutamate + 2 phosphate + hydrogenobyrinate a,c-diamide | intracellular | 6.3.5.9 | Clocl_3583 or Clocl_3810 or MetaCyc_GI2T_3801_MONOMER | -
cobyrinate:L-glutamine amido-ligase (ADP-forming) | 2 H(+) + 2 ADP + 2 L-glutamate + 2 phosphate + cob(II)yrinic acid a,c diamide(4-) <=> cob(II)yrinate(6-) + 2 H2O + 2 ATP + 2 L-glutamine zwitterion | intracellular | 6.3.5.11 | Clocl_3583 or Clocl_3810 | -
R05814 | cob(II)yrinate(6-) <=> cobalt-precorrin-8X | intracellular | 5.4.1.2 | Clocl_3578 | -
hydrogenobyrinic-acid-a,c-diamide:cobalt cobalt-ligase (ADP-forming) | H2O + ATP + Co(2+) + hydrogenobyrinate a,c-diamide <=> 3 H(+) + ADP + phosphate + cob(II)yrinic acid a,c diamide(4-) | intracellular | 6.6.1.2 | - | -
Hydroxymethylbilane hydro-lyase(cyclizing) | H2O + uroporphyrinogen III(8-) <=> preuroporphyrinogen(8-) | intracellular | 4.2.1.75 | Clocl_1786 or Clocl_3588 | -
porphobilinogen:(4-[2-carboxyethyl]-3-[carboxymethyl]pyrrol-2-yl)methyltransferase (hydrolysing) | H2O + 4 porphobilinogen(1-) <=> 4 NH4(+) + preuroporphyrinogen(8-) | intracellular | 2.5.1.61, 4.2.1.24, 4.3.1.8 | Clocl_1785 or Clocl_3589 | -
5-aminolevulinate hydro-lyase (adding 5-aminolevulinate and cyclizing; porphobilinogen-forming) | H(+) + 2 H2O + porphobilinogen(1-) <=> 2 5-aminolevulinate | intracellular | 4.2.1.24 | Clocl_1787 or Clocl_3587 or MetaCyc_GI2T_1784_MONOMER or MetaCyc_GI2T_3578_MONOMER | -
S-Adenosyl-L-methionine:uroporphyrin-III C-methyltransferase | H(+) + 2 H(+) + siroheme <=> Fe(2+) + sirohydrochlorin | intracellular | 4.99.1.4 | Clocl_1784 or MetaCyc_GI2T_1781_MONOMER | -
protoheme ferro-lyase (protoporphyrin-forming) | 2 H(+) + heme b <=> Fe(2+) + Protoporphyrin | intracellular | 4.99.1.1 | - | -
Precorrin 8X 11,12-methylmutase | H(+) + precorrin-8X(7-) <=> hydrogenobyrinate | intracellular | 5.4.1.2 | Clocl_3578 or MetaCyc_GI2T_3569_MONOMER | -

Genes: Clocl_1287, Clocl_2771, Clocl_2781, MetaCyc_GI2T_2767_MONOMER, MetaCyc_GI2T_2777_MONOMER, Clocl_3414, Clocl_0779, Clocl_0789, Clocl_2303, Clocl_2710, MetaCyc_GI2T_777_MONOMER, MetaCyc_GI2T_787_MONOMER, MetaCyc_GI2T_793_MONOMER, MetaCyc_GI2T_2299_MONOMER, Clocl_1786, Clocl_3588, Clocl_1785, Clocl_3589, Clocl_1787, Clocl_3587, MetaCyc_GI2T_1784_MONOMER, MetaCyc_GI2T_3578_MONOMER, Clocl_1788, Clocl_3586, MetaCyc_GI2T_1785_MONOMER, MetaCyc_GI2T_3577_MONOMER, Clocl_1783, Clocl_3592, MetaCyc_GI2T_1386_MONOMER, MetaCyc_GI2T_1780_MONOMER, MetaCyc_GI2T_3583_MONOMER, Clocl_0943, MetaCyc_GI2T_941_MONOMER, Clocl_1784, MetaCyc_GI2T_1781_MONOMER, Clocl_3595, Clocl_3591, Clocl_3594, MetaCyc_GI2T_3585_MONOMER, Clocl_3578, MetaCyc_GI2T_3569_MONOMER, Clocl_3583, Clocl_3810, MetaCyc_GI2T_3801_MONOMER, Clocl_2409, Clocl_3579, Clocl_3580, MetaCyc_GI2T_3571_MONOMER, MetaCyc_GI2T_2405_MONOMER, MetaCyc_GI2T_3570_MONOMER, Clocl_2884, MetaCyc_GI2T_2880_MONOMER, Clocl_2883, MetaCyc_GI2T_2879_MONOMER, Clocl_2882, MetaCyc_GI2T_2878_MONOMER, Clocl_0785, MetaCyc_GI2T_783_MONOMER, Clocl_2885, Clocl_3582, MetaCyc_GI2T_3573_MONOMER, Clocl_3584, Clocl_3593, Clocl_3596, MetaCyc_GI2T_48_MONOMER, MetaCyc_GI2T_2940_MONOMER, MetaCyc_GI2T_3572_MONOMER

Subsystem: Porphyrin and chlorophyll metabolism